Histidine metabolism in Halomonas elongata
Subsystem of Halomonas_elongata_DL7_SEED_model (elenagasl/regolith-fertilization-models), a genome-scale metabolic model of Halomonas elongata. It holds 18 reactions and 26 genes.
The model file names no subsystems; reactions are grouped by the subsystem or pathway that their identifiers have in BiGG, VMH, KEGG or MetaCyc, so a group may be only a fragment of its pathway.

1. 5-Amino-2-oxopentanoate:2-oxoglutarate aminotransferase (rxn02320_c0), EC 2.6.1.9
   2-Oxoglutarate + L-histidinol-phosphate ⇌ L-Glutamate + imidazole acetol-phosphate  (cytosol_0)
   Genes: fig|2746.29.peg.3459 and unknown gene

2. N-Formimino-L-glutamate formiminohydrolase (rxn01639_c0), EC 3.5.3.8
   L-Glutamate + Formamide → H2O + N-Formimino-L-glutamate  (cytosol_0)
   Genes: fig|2746.29.peg.1632 or fig|2746.29.peg.1295

3. 5-Formiminotetrahydrofolate:L-glutamate N-formiminotransferase (rxn01641_c0), EC 2.1.2.5
   L-Glutamate + 5-Formiminotetrahydrofolate ⇌ Tetrahydrofolate + N-Formimino-L-glutamate  (cytosol_0)
   Genes: fig|2746.29.peg.399

4. 1 5 phospho D ribosyl ATP diphosphate phospho alpha D ribosyl transferase (rxn00789_c0), EC 2.4.2.17
   ATP + PRPP → PPi + H+ + Phosphoribosyl-ATP  (cytosol_0)
   Genes: fig|2746.29.peg.2627 and unknown gene

5. Phosphoribosyl-ATP pyrophosphohydrolase (rxn02834_c0), EC 3.6.1.31
   H2O + Phosphoribosyl-ATP → PPi + 2 H+ + Phosphoribosyl-AMP  (cytosol_0)
   Genes: fig|2746.29.peg.3067 and fig|2746.29.peg.1762

6. 1-(5-phospho-D-ribosyl)-AMP 1,6-hydrolase (rxn02835_c0), EC 3.5.4.19
   H2O + Phosphoribosyl-AMP ⇌ phosphoribosylformiminoaicar-phosphate  (cytosol_0)
   Genes: (fig|2746.29.peg.3067 and fig|2746.29.peg.1762) or fig|2746.29.peg.600

7. N 5 Phospho D ribosylformimino 5 amino 1 5 phospho D ribosyl 4 imidazolecarboxamide ketol isomerase (rxn03175_c0), EC 5.3.1.16
   H+ + phosphoribosylformiminoaicar-phosphate ⇌ phosphoribulosylformimino-AICAR-phosphate  (cytosol_0)
   Genes: fig|2746.29.peg.3326

8. Imidazole-glycerol-3-phosphate synthase (rxn03135_c0), EC 2.4.2.-, 4.1.3.-, 4.3.2.10
   L-Glutamine + phosphoribulosylformimino-AICAR-phosphate → L-Glutamate + 2 H+ + D-erythro-imidazol-glycerol-phosphate + AICAR  (cytosol_0)
   Genes: fig|2746.29.peg.3325 and unknown gene

9. D-erythro-1-(Imidazol-4-yl)glycerol 3-phosphate hydro-lyase (rxn02473_c0), EC 4.2.1.19
   D-erythro-imidazol-glycerol-phosphate → H2O + imidazole acetol-phosphate  (cytosol_0)
   Genes: fig|2746.29.peg.3328

10. L-Histidinol-phosphate phosphohydrolase (rxn02160_c0), EC 3.1.3.15
   H2O + L-histidinol-phosphate → Phosphate + L-Histidinol  (cytosol_0)
   Genes: fig|2746.29.peg.6

11. L-Histidinol:NAD+ oxidoreductase (rxn02159_c0), EC 1.1.1.23
   NAD + L-Histidinol ⇌ NADH + H+ + L-Histidinal  (cytosol_0)
   Genes: fig|2746.29.peg.1017 or fig|2746.29.peg.1017

12. L-Histidinal:NAD+ oxidoreductase (rxn00863_c0), EC 1.1.1.23
   H2O + NAD + L-Histidinal → NADH + 2 H+ + L-Histidine  (cytosol_0)
   Genes: fig|2746.29.peg.1017 or fig|2746.29.peg.1017

13. L histidine ammonia lyase urocanate forming (rxn00867_c0), EC 4.3.1.3
   L-Histidine → NH3 + Urocanate  (cytosol_0)
   Genes: fig|2746.29.peg.1630

14. 4,5-Dihydro-4-oxo-5-imidazolepropanoate hydro-lyase (rxn02085_c0), EC 4.2.1.49
   H+ + 4-Imidazolone-5-propanoate ⇌ H2O + Urocanate  (cytosol_0)
   Genes: fig|2746.29.peg.1631

15. L histidine carboxy lyase histamine forming (rxn00866_c0), EC 4.1.1.22, 4.1.1.28
   H+ + L-Histidine ⇌ CO2 + Histamine  (cytosol_0)
   Genes: fig|2746.29.peg.2032 or fig|2746.29.peg.2240

16. 4-imidazolone-5-propanoate amidohydrolase (rxn01642_c0), EC 3.5.2.7
   H2O + H+ + 4-Imidazolone-5-propanoate → N-Formimino-L-glutamate  (cytosol_0)
   Genes: fig|2746.29.peg.1633

17. N-Formyl-L-aspartate amidohydrolase (rxn00376_c0), EC 3.5.1.15, 3.5.1.8
   H2O + N-Formyl-L-aspartate ⇌ L-Aspartate + Formate  (cytosol_0)
   Genes: fig|2746.29.peg.2957

18. Imidazole acetaldehyde:NAD+ oxidoreductase (rxn02853_c0), EC 1.2.1.3
   H2O + NAD + Imidazole acetaldehyde → NADH + 2 H+ + 4-Imidazoleacetate  (cytosol_0)
   Genes: fig|2746.29.peg.983 or fig|2746.29.peg.308 or fig|2746.29.peg.573 or fig|2746.29.peg.2020 or fig|2746.29.peg.1962 or fig|2746.29.peg.3218 or fig|2746.29.peg.480